# Cardiolipin Biosynthesis CL(16:0/18:1(9Z)/20:4(5Z,8Z,11Z,14Z)/20:5(5Z,8Z,11Z,14Z,17Z)) (SMP0083694, PW084712)

Organism: Caenorhabditis elegans
Category: Metabolite Pathway / Metabolic

## Reactions and transport
1. NADH + Dihydroxyacetone phosphate + Hydrogen Ion => NAD + Glycerol 3-phosphate; catalyst: Glycerol-3-phosphate dehydrogenase [NAD(+)], cytoplasmic (gpdh-2)
2. Palmityl-CoA + Glycerol 3-phosphate => Coenzyme A + LPA(16:0/0:0); catalyst: Probable glycerol-3-phosphate acyltransferase, mitochondrial (acl-6)
3. Oleoyl-CoA + LPA(16:0/0:0) => Coenzyme A + PA(16:0/18:1(9Z)); catalyst: Putative 1-acyl-sn-glycerol-3-phosphate acyltransferase acl-1 (acl-1)
4. Transport: PA(16:0/18:1(9Z)) [Mitochondrial Outer Membrane] => PA(16:0/18:1(9Z)) [Mitochondrial Inner Membrane]
5. PA(16:0/18:1(9Z)) + Cytidine triphosphate => CDP-DG(16:0/18:1(9Z)) + Pyrophosphate; catalyst: Phosphatidate cytidylyltransferase (cdgs-1); EC 2.7.7.41
6. CDP-DG(16:0/18:1(9Z)) + Glycerol 3-phosphate => Cytidine monophosphate + PGP(16:0/18:1(9Z)); catalyst: CDP-diacylglycerol--glycerol-3-phosphate 3-phosphatidyltransferase (pgs-1); EC 2.7.8.5
7. Water + PGP(16:0/18:1(9Z)) => PG(16:0/18:1(9Z)) + Phosphate; catalyst: Uncharacterized protein (F13D11.3)
8. PG(16:0/18:1(9Z)) + CDP-DG(20:4(5Z,8Z,11Z,14Z)/20:5(5Z,8Z,11Z,14Z,17Z)) => Cytidine monophosphate + CL(16:0/18:1(9Z)/20:4(5Z,8Z,11Z,14Z)/20:5(5Z,8Z,11Z,14Z,17Z)); catalyst: Probable cardiolipin synthase (CMP-forming) (crls-1)

## Linked pathways
Glycolysis via Dihydroxyacetone phosphate

## Proteins
Probable glycerol-3-phosphate dehydrogenase 2 (gpdh-2, P34517); Probable cardiolipin synthase (CMP-forming) (crls-1, O01916); Uncharacterized protein (F13D11.3, Q19388); CDP-diacylglycerol--glycerol-3-phosphate 3-phosphatidyltransferase (pgs-1, Q9BL79); Phosphatidate cytidylyltransferase (cdgs-1, P53439); Putative 1-acyl-sn-glycerol-3-phosphate acyltransferase acl-1 (acl-1, Q93841); Probable glycerol-3-phosphate acyltransferase, mitochondrial (acl-6, Q22949)

## Metabolites
CDP-DG(16:0/18:1(9Z)); CDP-DG(20:4(5Z,8Z,11Z,14Z)/20:5(5Z,8Z,11Z,14Z,17Z)); CL(16:0/18:1(9Z)/20:4(5Z,8Z,11Z,14Z)/20:5(5Z,8Z,11Z,14Z,17Z)); Coenzyme A; Cytidine monophosphate; Cytidine triphosphate; Dihydroxyacetone phosphate; Glycerol 3-phosphate; Hydrogen Ion; LPA(16:0/0:0); NAD; NADH; Oleoyl-CoA; PA(16:0/18:1(9Z)); PG(16:0/18:1(9Z)); PGP(16:0/18:1(9Z)); Palmityl-CoA; Phosphate; Pyrophosphate; Water

## Summary
Cardiolipin (CL) is an important component of the inner mitochondrial membrane where it constitutes about 20% of the total lipid composition. It is essential for the optimal function of numerous enzymes that are involved in mitochondrial energy metabolism (Wikipedia). Cardiolipin biosynthesis occurs mainly in the mitochondria, but there also exists an alternative synthesis route for CDP-diacylglycerol that takes place in the endoplasmic reticulum. This second route may supplement this pathway. All membrane-localized enzymes are coloured dark green in the image. First, dihydroxyacetone phosphate (or glycerone phosphate) from glycolysis is used by the cytosolic enzyme glycerol-3-phosphate dehydrogenase [NAD(+)] to synthesize sn-glycerol 3-phosphate. Second, the mitochondrial outer membrane enzyme glycerol-3-phosphate acyltransferase esterifies an acyl-group to the sn-1 position of sn-glycerol 3-phosphate to form 1-acyl-sn-glycerol 3-phosphate (lysophosphatidic acid or LPA). Third, the enzyme 1-acyl-sn-glycerol-3-phosphate acyltransferase converts LPA into phosphatidic acid (PA or 1,2-diacyl-sn-glycerol 3-phosphate) by esterifying an acyl-group to the sn-2 position of the glycerol backbone. PA is then transferred to the inner mitochondrial membrane to continue cardiolipin synthesis. Fourth, magnesium-dependent phosphatidate cytidylyltransferase catalyzes the conversion of PA into CDP-diacylglycerol. Fifth, CDP-diacylglycerol--glycerol-3-phosphate 3-phosphatidyltransferase synthesizes phosphatidylglycerophosphate (PGP). Sixth, phosphatidylglycerophosphatase and protein-tyrosine phosphatase dephosphorylates PGP to form phosphatidylglycerol (PG). Last, cardiolipin synthase catalyzes the synthesis of cardiolipin by transferring a phosphatidyl group from a second CDP-diacylglycerol to PG.

## References
PMID 22409430, PMID 28978773, PMID 26121959, PMID 7906398, PMID 9851916, PMID 24449268